SRR9222021.asm1 (Gibbons-Lab/2021_microbiome_course_data): Citric Acid Cycle
Organism: an organism or community that the file does not name
16 reactions and 17 genes.
The model file names no subsystems; reactions are grouped by the subsystem or pathway that their identifiers have in BiGG, VMH, KEGG or MetaCyc, so a group may be only a fragment of its pathway.

1. Oxoglutarate dehydrogenase (dihydrolipoamide S-succinyltransferase) (AKGDb), EC 2.3.1.61
   CoA + S Succinyldihydrolipoamide → Dihydrolipoamide + Succinyl-CoA  (cytosol)
   Genes: k141_35_32

2. Succinyl-CoA synthetase (ADP-forming) (SUCOAS), EC 6.2.1.5
   ATP + CoA + Succinate ⇌ ADP + Phosphate + Succinyl-CoA  (cytosol)
   Genes: k141_18_1

3. FRD, EC 1.3.5.1
   FADH2 + Fumarate → FAD + Succinate  (cytosol)
   Genes: k141_39_152

4. Fumarate reductase (FRD2)
   Fumarate + Menaquinol 8 → Menaquinone 8 + Succinate  (cytosol)
   Genes: k141_39_152 or k141_87_4

5. Fumarate reductase (FRD3), EC 1.3.99.1
   2-Demethylmenaquinol 8 + Fumarate → 2-Demethylmenaquinone 8 + Succinate  (cytosol)
   Genes: k141_39_152

6. Fumarase (FUM), EC 4.2.1.2
   Fumarate + H2O ⇌ L-Malate  (cytosol)
   Genes: k141_67_17

7. Malate dehydrogenase (MDH), EC 1.1.1.299, 1.1.1.37
   L-Malate + NAD+ ⇌ H+ + NADH + Oxaloacetate  (cytosol)
   Genes: k141_25_17

8. Citrate synthase (CS), EC 2.3.3.1, 2.3.3.16, 2.3.3.3
   Acetyl-CoA + H2O + Oxaloacetate → Citrate + CoA + H+  (cytosol)
   Genes: k141_91_30

9. Aconitate hydratase (ACONT), EC 4.2.1.3
   Citrate ⇌ Isocitrate  (cytosol)
   Genes: k141_91_28 or (k141_18_110 and k141_18_111)

10. Aconitase (half-reaction B, Isocitrate hydro-lyase) (ACONTb), EC 4.2.1.3
   Cis-Aconitate + H2O ⇌ Isocitrate  (cytosol)
   Genes: k141_91_28

11. Isocitrate dehydrogenase (NADP) (ICDHyr), EC 1.1.1.42
   Isocitrate + NADP+ ⇌ 2-Oxoglutarate + CO2 + NADPH  (cytosol)
   Genes: k141_91_29

12. 2-Oxogluterate dehydrogenase (AKGDH), EC 1.2.1.52, 1.2.4.2, 1.8.1.4, 2.3.1.61
   2-Oxoglutarate + CoA + NAD+ → CO2 + NADH + Succinyl-CoA  (cytosol)
   Genes: k141_35_30 or k141_4_56 or (k141_35_30 and k141_35_32) or (k141_35_32 and k141_39_148)

13. MNXR84838 (KGD2)
   2-Oxoglutarate + CoA + 2 Oxidized ferredoxin → CO2 + 2 Reduced ferredoxin + H+ + Succinyl-CoA  (cytosol)
   Genes: k141_39_26 and k141_39_27

14. 2 oxoglutarate decarboxylase (OXGDC), EC 4.1.1.71
   2-Oxoglutarate + H+ → CO2 + Succinic semialdehyde  (cytosol)
   Genes: k141_89_7

15. Aconitase (half-reaction A, Citrate hydro-lyase) (ACONTa), EC 4.2.1.3
   Citrate ⇌ Cis-Aconitate + H2O  (cytosol)
   Genes: k141_91_28

16. Succinate dehydrogenase (SUCD1), EC 1.3.5.1
   FADH2 + Fumarate → FAD + Succinate  (cytosol)
   Genes: k141_39_152 or k141_87_4

Genes: k141_91_28, k141_18_110, k141_18_111, k141_35_30, k141_4_56, k141_35_32, k141_39_148, k141_91_30, k141_39_152, k141_87_4, k141_67_17, k141_91_29, k141_39_26, k141_39_27, k141_25_17, k141_89_7, k141_18_1